reannotated_base_v3 (JBEI/OMG): Exchange and demand reactions
Organism: an organism or community that the file does not name
47 reactions.

Boundary reactions, extraorganism, leaves the system: Phosphate; dGTP; O2; Ca2+; Mg; DL-Serine; H2O; Niacin; Fe+3; K+; NH3; L-Tryptophan; Zn2+; L-Leucine; FADH2; L-Isoleucine; NH3; dCTP; Copper; Cl-; L-Phenylalanine; H+; Manganese; FMN; Co2+; GSH; CoA; CELB; CO2; L-Methionine; D-Mannosyl-1-phosphoundecaprenol; Sulfate; H2O; L-Malate; dTDP-6-deoxy-L-talose; L-Histidine; L-Tyrosine; H+; L-Valine; Succinate.
Boundary reactions, cytosol, leaves the system: Ethanol; H+; L-Malate; L-Lactate; Succinate; Glycolaldehyde; Acetate.